phospholipid biosynthesis (CL(18:1(9Z)/16:1(9Z)/19:0cycv8c/18:1(9Z)) 2)

Organism: Pseudomonas aeruginosa PAO1
Source: PAMDB

Proteins
Glycerol-3-phosphate acyltransferase (plsB, PA3673); Phosphatidylserine decarboxylase proenzyme (psd, PA4957)

Metabolites
Coenzyme A; Dihydroxyacetone phosphate; L-Serine; Carbon dioxide; NADP; NADPH; Pyrophosphate; DG(18:1(9Z)/16:1(9Z)/0:0); Hydrogen Ion; PE(18:1(9Z)/16:1(9Z)); Cytidine triphosphate; Cytidine monophosphate; Glycerol 3-phosphate; Stearoyl-CoA; Ethanolamine